I48 (AGStecher/OMM12-Resource): glutaminyl-tRNAgln biosynthesis via transamidation
Organism: Bacteroides caecimuris
3 reactions and 2 genes.

- H2O + L-Glutamine → L-Glutamate + NH3 in the cytosol. L-Glutamine amidohydrolase (EC 3.5.1.38, 3.5.1.2), encoded by QQR17071_1. KEGG R00256; MetaNetX MNXR100030.
- ATP + L-Glutamate + tRNA-Glu → H+ + AMP + PPi + L-Glutamyl-tRNA-Glu in the cytosol. L-Glutamate:tRNA(Glu) ligase (AMP-forming) (EC 6.1.1.17), encoded by QQR16139_1. KEGG R05578; MetaNetX MNXR100295.
- H2O + D-Glutamine → NH3 + D-Glutamate in the cytosol. D-Glutamine amidohydrolase (EC 3.5.1.38, 3.5.1.2), encoded by QQR17071_1. KEGG R01579; MetaNetX MNXR107063.